A KEGG organism pathway
Organism: Sphingobium indicum B90A (Prokaryotes > Bacteria > Alphaproteobacteria > Sphingobium) (part 1 of 2)
Projected from a reference pathway through KEGG orthologs, so not all of it need apply to this organism.

Reaction sequence 1:
(1) Uroporphyrinogen III => Precorrin 2. 2 S-Adenosyl-L-methionine + Uroporphyrinogen III <=> 2 S-Adenosyl-L-homocysteine + Precorrin 2 (R03194, EC 2.1.1.107). Catalysed by uroporphyrin-III C-methyltransferase / precorrin-2 dehydrogenase / sirohydrochlorin ferrochelatase: SIDU_00530; uroporphyrin-III C-methyltransferase: SIDU_00595, SIDU_06700.
(2) Precorrin 2 => Precorrin 3A. S-Adenosyl-L-methionine + Precorrin 2 <=> S-Adenosyl-L-homocysteine + Precorrin 3A + H+ (R03948, EC 2.1.1.130). Catalysed by precorrin-2/cobalt-factor-2 C20-methyltransferase: SIDU_11825.
(3) Precorrin 3A => Precorrin 3B. Precorrin 3A + Oxygen + NADH + H+ <=> Precorrin 3B + NAD+ + H2O (R05217, EC 1.14.13.83). Catalysed by precorrin-3B synthase: SIDU_11835.
(4) Precorrin 3B => Precorrin 4. S-Adenosyl-L-methionine + Precorrin 3B <=> S-Adenosyl-L-homocysteine + Precorrin 4 (R05180, EC 2.1.1.131). Catalysed by precorrin-3B C17-methyltransferase / cobalt-factor III methyltransferase: SIDU_11820.
(5) Precorrin 4 => Precorrin 5. S-Adenosyl-L-methionine + Precorrin 4 <=> S-Adenosyl-L-homocysteine + Precorrin 5 (R05181, EC 2.1.1.133). Catalysed by precorrin-4/cobalt-precorrin-4 C11-methyltransferase: SIDU_11800.
(6) Precorrin 5 => Precorrin 6X. Precorrin 6X + Acetate + S-Adenosyl-L-homocysteine <=> Precorrin 5 + S-Adenosyl-L-methionine + H2O (R05219, EC 2.1.1.152). Catalysed by precorrin-6A synthase: SIDU_11790.
(7) Precorrin 6X => Precorrin 6Y. Precorrin 6Y + NADP+ <=> Precorrin 6X + NADPH + H+ (R05150, EC 1.3.1.54). Catalysed by precorrin-6A/cobalt-precorrin-6A reductase: SIDU_11815.
(8) Precorrin 6Y => Precorrin 8X. 2 S-Adenosyl-L-methionine + Precorrin 6Y <=> 2 S-Adenosyl-L-homocysteine + Precorrin 8X + CO2 (R05149, EC 2.1.1.132). Catalysed by precorrin-6B C5,15-methyltransferase / cobalt-precorrin-6B C5,C15-methyltransferase: SIDU_11810.
(9) Precorrin 8X <=> Hydrogenobyrinate (R05177, EC 5.4.99.61). Catalysed by precorrin-8X/cobalt-precorrin-8 methylmutase: cobH (SIDU_11830).
(10) Hydrogenobyrinate => Hydrogenobyrinate a,c diamide. Hydrogenobyrinate + 2 L-Glutamine + 2 ATP + 2 H2O <=> Hydrogenobyrinate a,c diamide + 2 Orthophosphate + 2 L-Glutamate + 2 ADP (R05224, EC 6.3.5.9). Catalysed by cobyrinic acid a,c-diamide synthase: SIDU_11795.
(11) Hydrogenobyrinate a,c diamide => Cob(II)yrinate a,c diamide. Hydrogenobyrinate a,c diamide + Cobalt ion + ATP + H2O <=> Cob(II)yrinate a,c diamide + Orthophosphate + ADP + H+ (R05227, EC 6.6.1.2). Catalysed by cobaltochelatase CobN: SIDU_11850; cobaltochelatase CobS: SIDU_15220; cobaltochelatase CobT: SIDU_15235.

Reaction sequence 2:
(1) Cob(II)yrinate a,c diamide => Adenosyl cobyrinate a,c diamide. 2 ATP + 2 Cob(II)yrinate a,c diamide + [Reduced NADPH---hemoprotein reductase] <=> 2 Triphosphate + 2 Adenosyl cobyrinate a,c diamide + [Oxidized NADPH---hemoprotein reductase] (R12184, EC 2.5.1.17). Catalysed by cob(I)alamin adenosyltransferase: SIDU_09855; cob(I)alamin adenosyltransferase: SIDU_11845.
(2) Adenosyl cobyrinate a,c diamide => Adenosyl cobyrinate hexaamide. Adenosyl cobyrinate a,c diamide + 4 L-Glutamine + 4 ATP + 4 H2O <=> Adenosyl cobyrinate hexaamide + 4 L-Glutamate + 4 Orthophosphate + 4 ADP (R05225, EC 6.3.5.10). Catalysed by adenosylcobyric acid synthase: SIDU_05535.
(3) Adenosyl cobyrinate hexaamide => Adenosyl cobinamide. ATP + Adenosyl cobyrinate hexaamide + (R)-1-Aminopropan-2-ol <=> ADP + Orthophosphate + Adenosyl cobinamide (R07302, EC 6.3.1.10). Catalysed by cobalamin biosynthesis protein CobC: SIDU_11725; adenosylcobinamide-phosphate synthase: SIDU_11730.
(4) Adenosyl cobinamide => Adenosyl cobinamide phosphate. Adenosyl cobinamide + ATP <=> Adenosyl cobinamide phosphate + ADP (R05221, EC 2.7.1.156). Catalysed by adenosylcobinamide kinase / adenosylcobinamide-phosphate guanylyltransferase: SIDU_11735. Alternatively: Adenosyl cobinamide + GTP <=> Adenosyl cobinamide phosphate + GDP (R06558, EC 2.7.1.156). Catalysed by adenosylcobinamide kinase / adenosylcobinamide-phosphate guanylyltransferase: SIDU_11735.
Alternative to steps 3-4: Adenosyl cobyrinate hexaamide => Adenosyl cobinamide phosphate. Adenosyl cobyrinate hexaamide + D-1-Aminopropan-2-ol O-phosphate + ATP <=> Adenosyl cobinamide phosphate + ADP + Orthophosphate (R06529, EC 6.3.1.10). Catalysed by cobalamin biosynthesis protein CobC: SIDU_11725; adenosylcobinamide-phosphate synthase: SIDU_11730.
(5) Adenosyl cobinamide phosphate => Adenosine-GDP-cobinamide. Adenosyl cobinamide phosphate + GTP <=> Adenosine-GDP-cobinamide + Diphosphate (R05222, EC 2.7.7.62). Catalysed by adenosylcobinamide kinase / adenosylcobinamide-phosphate guanylyltransferase: SIDU_11735.
(6) New starting compound: Dimethylbenzimidazole => N1-(5-Phospho-alpha-D-ribosyl)-5,6-dimethylbenzimidazole. Nicotinate D-ribonucleotide + Dimethylbenzimidazole <=> Nicotinate + N1-(5-Phospho-alpha-D-ribosyl)-5,6-dimethylbenzimidazole + H+ (R04148, EC 2.4.2.21). Catalysed by nicotinate-nucleotide--dimethylbenzimidazole phosphoribosyltransferase: SIDU_11710.
(7) N1-(5-Phospho-alpha-D-ribosyl)-5,6-dimethylbenzimidazole => alpha-Ribazole. N1-(5-Phospho-alpha-D-ribosyl)-5,6-dimethylbenzimidazole + H2O <=> alpha-Ribazole + Orthophosphate (R04594, EC 3.1.3.73). Catalysed by alpha-ribazole phosphatase: SIDU_11715; ribonuclease H / adenosylcobalamin/alpha-ribazole phosphatase: SIDU_08670.
(8) Adenosine-GDP-cobinamide + alpha-Ribazole => Cobamide coenzyme. Cobamide coenzyme + GMP <=> Adenosine-GDP-cobinamide + alpha-Ribazole (R05223, EC 2.7.8.26). Catalysed by adenosylcobinamide-GDP ribazoletransferase: SIDU_11720.

Reaction sequence 3:
(1) L-Aspartate => Iminoaspartate. L-Aspartate + Oxygen <=> Iminoaspartate + Hydrogen peroxide (R00481, EC 1.4.3.16). Catalysed by L-aspartate oxidase: SIDU_00320.
(2) Iminoaspartate => Quinolinate. Quinolinate + 2 H2O + Orthophosphate <=> Iminoaspartate + Glycerone phosphate (R04292, EC 2.5.1.72). Catalysed by quinolinate synthase: SIDU_00660.
(3) Quinolinate => Nicotinate D-ribonucleotide. Nicotinate D-ribonucleotide + Diphosphate + CO2 <=> Quinolinate + 5-Phospho-alpha-D-ribose 1-diphosphate (R03348, EC 2.4.2.19). Catalysed by nicotinate-nucleotide pyrophosphorylase (carboxylating): SIDU_00670.
(4) Nicotinate D-ribonucleotide => Deamino-NAD+. ATP + Nicotinate D-ribonucleotide <=> Diphosphate + Deamino-NAD+ (R03005, EC 2.7.7.18). Catalysed by nicotinate-nucleotide adenylyltransferase: SIDU_14035.
(5) Deamino-NAD+ => NAD+. ATP + Deamino-NAD+ + Ammonia <=> AMP + Diphosphate + NAD+ (R00189, EC 6.3.1.5). Catalysed by NAD+ synthase: SIDU_14510. Alternatively: ATP + Deamino-NAD+ + L-Glutamine + H2O <=> AMP + Diphosphate + NAD+ + L-Glutamate (R00257, EC 6.3.5.1). Catalysed by NAD+ synthase (glutamine-hydrolysing): nadE (SIDU_08740).

Reaction sequence 4:
(1) UMP <=> UDP. ATP + UMP <=> ADP + UDP (R00158, EC 2.7.4.22). Catalysed by uridylate kinase: pyrH (SIDU_02935).
(2) UDP <=> UTP. ATP + UDP <=> ADP + UTP (R00156, EC 2.7.4.6). Catalysed by nucleoside-diphosphate kinase: ndk (SIDU_02390).
(3) UTP => CTP. ATP + UTP + Ammonia <=> ADP + Orthophosphate + CTP (R00571, EC 6.3.4.2). Catalysed by CTP synthase: SIDU_06565. Alternatively: ATP + UTP + L-Glutamine + H2O <=> ADP + Orthophosphate + CTP + L-Glutamate (R00573, EC 6.3.4.2). Catalysed by CTP synthase: SIDU_06565.
(4) CTP <=> CDP. ATP + CDP <=> ADP + CTP (R00570, EC 2.7.4.6). Catalysed by nucleoside-diphosphate kinase: ndk.

Reaction sequence 5:
(1) Pantothenate => D-4'-Phosphopantothenate. ATP + Pantothenate <=> ADP + D-4'-Phosphopantothenate (R03018, EC 2.7.1.33). Catalysed by type III pantothenate kinase: SIDU_07610.
(2) D-4'-Phosphopantothenate => (R)-4'-Phosphopantothenoyl-L-cysteine. CTP + D-4'-Phosphopantothenate + L-Cysteine <=> CMP + Diphosphate + (R)-4'-Phosphopantothenoyl-L-cysteine (R04231, EC 6.3.2.5). Catalysed by phosphopantothenoylcysteine decarboxylase / phosphopantothenate---cysteine ligase: SIDU_15835.
(3) (R)-4'-Phosphopantothenoyl-L-cysteine => Pantetheine 4'-phosphate. (R)-4'-Phosphopantothenoyl-L-cysteine <=> Pantetheine 4'-phosphate + CO2 (R03269, EC 4.1.1.36). Catalysed by phosphopantothenoylcysteine decarboxylase / phosphopantothenate---cysteine ligase: SIDU_15835.
(4) Pantetheine 4'-phosphate => Dephospho-CoA. ATP + Pantetheine 4'-phosphate <=> Diphosphate + Dephospho-CoA (R03035, EC 2.7.7.3). Catalysed by pantetheine-phosphate adenylyltransferase: SIDU_13585.
(5) Dephospho-CoA => CoA. ATP + Dephospho-CoA <=> ADP + CoA (R00130, EC 2.7.1.24). Catalysed by dephospho-CoA kinase: SIDU_15740.

Reaction sequence 6:
(1) Pimeloyl-[acyl-carrier protein] => 8-Amino-7-oxononanoate. Pimeloyl-[acyl-carrier protein] + L-Alanine <=> 8-Amino-7-oxononanoate + Acyl-carrier protein + CO2 (R10124, EC 2.3.1.47). Catalysed by 8-amino-7-oxononanoate synthase: SIDU_14745.
(2) New starting compound: Pimeloyl-CoA => 8-Amino-7-oxononanoate. Pimeloyl-CoA + L-Alanine <=> 8-Amino-7-oxononanoate + CoA + CO2 (R03210, EC 2.3.1.47). Catalysed by 8-amino-7-oxononanoate synthase: SIDU_14745.
(3) 8-Amino-7-oxononanoate => 7,8-Diaminononanoate. S-Adenosyl-L-methionine + 8-Amino-7-oxononanoate <=> S-Adenosyl-4-methylthio-2-oxobutanoate + 7,8-Diaminononanoate (R03231, EC 2.6.1.62). Catalysed by adenosylmethionine---8-amino-7-oxononanoate aminotransferase: SIDU_14765.
(4) 7,8-Diaminononanoate => Dethiobiotin. ATP + 7,8-Diaminononanoate + CO2 <=> ADP + Orthophosphate + Dethiobiotin (R03182, EC 6.3.3.3). Catalysed by dethiobiotin synthetase: SIDU_14750.
(5) Dethiobiotin => Biotin. Dethiobiotin + Sulfur donor + 2 S-Adenosyl-L-methionine + 2 e- + 2 H+ <=> Biotin + 2 L-Methionine + 2 5'-Deoxyadenosine (R01078, EC 2.8.1.6). Catalysed by biotin synthase: SIDU_05825.

Reaction sequence 7:
(1) GTP => (8S)-3',8-Cyclo-7,8-dihydroguanosine 5'-triphosphate. GTP + S-Adenosyl-L-methionine + Reduced acceptor <=> (8S)-3',8-Cyclo-7,8-dihydroguanosine 5'-triphosphate + 5'-Deoxyadenosine + L-Methionine + Acceptor (R09394, EC 4.1.99.22). Catalysed by GTP 3',8-cyclase: SIDU_07525.
(2) (8S)-3',8-Cyclo-7,8-dihydroguanosine 5'-triphosphate => Precursor Z. (8S)-3',8-Cyclo-7,8-dihydroguanosine 5'-triphosphate + H2O <=> Precursor Z + Diphosphate (R11372, EC 4.6.1.17). Catalysed by cyclic pyranopterin monophosphate synthase: moaC (SIDU_09625).
(3) Precursor Z => Molybdopterin. Precursor Z + 2 Thiocarboxy-[sulfur-carrier protein] <=> Molybdopterin + 2 Sulfur-carrier protein (R09395, EC 2.8.1.12). Catalysed by molybdopterin synthase catalytic subunit: SIDU_04010.
(4) Molybdopterin => Adenylated molybdopterin. ATP + Molybdopterin <=> Diphosphate + Adenylated molybdopterin (R09726, EC 2.7.7.75). Catalysed by molybdopterin adenylyltransferase: SIDU_05660.
(5) Adenylated molybdopterin => Molybdoenzyme molybdenum cofactor. Adenylated molybdopterin + Molybdate <=> Molybdoenzyme molybdenum cofactor + AMP + H2O (R09735, EC 2.10.1.1). Catalysed by molybdopterin molybdotransferase: SIDU_09620.

Reaction sequence 8:
(1) IMP => N6-(1,2-Dicarboxyethyl)-AMP. GTP + IMP + L-Aspartate <=> GDP + Orthophosphate + N6-(1,2-Dicarboxyethyl)-AMP (R01135, EC 6.3.4.4). Catalysed by adenylosuccinate synthase: SIDU_17040.
(2) N6-(1,2-Dicarboxyethyl)-AMP => AMP. N6-(1,2-Dicarboxyethyl)-AMP <=> Fumarate + AMP (R01083, EC 4.3.2.2). Catalysed by adenylosuccinate lyase: SIDU_07825.
(3) AMP => ADP. ATP + AMP <=> 2 ADP (R00127, EC 2.7.4.3). Catalysed by adenylate kinase: SIDU_10530.
(4) ADP => ATP. ATP + NDP <=> ADP + Nucleoside triphosphate (R00331, EC 2.7.4.6). Catalysed by nucleoside-diphosphate kinase: ndk.

Reaction sequence 9:
(1) Octanoyl-[acp] => [Lipoyl-carrier protein E2]-N6-octanoyl-L-lysine. Octanoyl-[acp] + Lipoyl-carrier protein E2 <=> [Lipoyl-carrier protein E2]-N6-octanoyl-L-lysine + Acyl-carrier protein (R12427, EC 2.3.1.181). Catalysed by lipoyl(octanoyl) transferase: SIDU_12485.
(2) [Lipoyl-carrier protein E2]-N6-octanoyl-L-lysine => Enzyme N6-(dihydrolipoyl)lysine. [Lipoyl-carrier protein E2]-N6-octanoyl-L-lysine + [Fe-S] cluster scaffold protein carrying a [4Fe-4S]2+ cluster + 2 S-Adenosyl-L-methionine + 2 Reduced [2Fe-2S] ferredoxin + 8 H+ <=> Enzyme N6-(dihydrolipoyl)lysine + [Fe-S] cluster scaffold protein + 2 Hydrogen sulfide + 4 Fe2+ + 2 L-Methionine + 2 5'-Deoxyadenosine + 2 Oxidized [2Fe-2S] ferredoxin (R12423, EC 2.8.1.8). Catalysed by lipoyl synthase: SIDU_06235.
(3) From the substrate of step 1: Octanoyl-[acp] => [Glycine cleavage system H]-N6-octanoyl-L-lysine. Octanoyl-[acp] + Glycine cleavage system H <=> [Glycine cleavage system H]-N6-octanoyl-L-lysine + Acyl-carrier protein (R12428, EC 2.3.1.181). Catalysed by lipoyl(octanoyl) transferase: SIDU_12485.
(4) [Glycine cleavage system H]-N6-octanoyl-L-lysine => Dihydrolipoylprotein. [Glycine cleavage system H]-N6-octanoyl-L-lysine + [Fe-S] cluster scaffold protein carrying a [4Fe-4S]2+ cluster + 2 S-Adenosyl-L-methionine + 2 Reduced [2Fe-2S] ferredoxin + 8 H+ <=> Dihydrolipoylprotein + [Fe-S] cluster scaffold protein + 2 Hydrogen sulfide + 4 Fe2+ + 2 L-Methionine + 2 5'-Deoxyadenosine + 2 Oxidized [2Fe-2S] ferredoxin (R12424, EC 2.8.1.8). Catalysed by lipoyl synthase: SIDU_06235.

Reaction sequence 10:
(1) L-Glutamate => gamma-L-Glutamyl-L-cysteine. ATP + L-Glutamate + L-Cysteine <=> ADP + Orthophosphate + gamma-L-Glutamyl-L-cysteine (R00894, EC 6.3.2.2). Catalysed by glutamate---cysteine ligase: SIDU_15295.
(2) gamma-L-Glutamyl-L-cysteine => Glutathione. ATP + gamma-L-Glutamyl-L-cysteine + Glycine <=> ADP + Orthophosphate + Glutathione (R00497, EC 6.3.2.3). Catalysed by glutathione synthase: SIDU_00640.

Reaction sequence 11 (genes listed for only part of it):
(1) Uroporphyrinogen III => Precorrin 2. Reaction R03194 (SIDU_00530, SIDU_00595, SIDU_06700), as in step 1 of reaction sequence 1.
(2) Precorrin 2 => Sirohydrochlorin. Precorrin 2 + NAD+ <=> Sirohydrochlorin + NADH + H+ (R03947, EC 1.3.1.76). Catalysed by uroporphyrin-III C-methyltransferase / precorrin-2 dehydrogenase / sirohydrochlorin ferrochelatase: SIDU_00530.
(3) Sirohydrochlorin => Cobalt-sirohydrochlorin. Reaction R05807. No gene is listed for this step.
(4) Cobalt-sirohydrochlorin => Cobalt-factor III. Cobalt-sirohydrochlorin + S-Adenosyl-L-methionine <=> Cobalt-factor III + S-Adenosyl-L-homocysteine (R05808, EC 2.1.1.151). Catalysed by precorrin-2/cobalt-factor-2 C20-methyltransferase: SIDU_11825.
(5) Cobalt-factor III => Cobalt-precorrin 4. S-Adenosyl-L-methionine + Cobalt-factor III + Reduced acceptor <=> S-Adenosyl-L-homocysteine + Cobalt-precorrin 4 + Acceptor (R11580, EC 2.1.1.272). Catalysed by precorrin-3B C17-methyltransferase / cobalt-factor III methyltransferase: SIDU_11820.
(6) Cobalt-precorrin 4 => Cobalt-precorrin 5A. Cobalt-precorrin 4 + S-Adenosyl-L-methionine <=> Cobalt-precorrin 5A + S-Adenosyl-L-homocysteine (R05810, EC 2.1.1.271). Catalysed by precorrin-4/cobalt-precorrin-4 C11-methyltransferase: SIDU_11800.
(7) Cobalt-precorrin 5A => Cobalt-precorrin 5B. Cobalt-precorrin 5A + H2O <=> Cobalt-precorrin 5B + Acetaldehyde (R07772, EC 3.7.1.12). Catalysed by cobalt-precorrin 5A hydrolase: SIDU_11805.
(8) Cobalt-precorrin 5B => Cobalt-precorrin 6. Reaction R07773. No gene is listed for this step.
(9) Cobalt-precorrin 6 => Cobalt-dihydro-precorrin 6. Cobalt-precorrin 6 + NADH + H+ <=> Cobalt-dihydro-precorrin 6 + NAD+ (R05812, EC 1.3.1.106). Catalysed by precorrin-6A/cobalt-precorrin-6A reductase: SIDU_11815.
(10) Cobalt-dihydro-precorrin 6 => Cobalt-precorrin 7. Cobalt-dihydro-precorrin 6 + S-Adenosyl-L-methionine <=> Cobalt-precorrin 7 + S-Adenosyl-L-homocysteine + CO2 (R07774, EC 2.1.1.196). Catalysed by precorrin-6B C5,15-methyltransferase / cobalt-precorrin-6B C5,C15-methyltransferase: SIDU_11810.
(11) Cobalt-precorrin 7 => Cobalt-precorrin 8. Cobalt-precorrin 7 + S-Adenosyl-L-methionine <=> Cobalt-precorrin 8 + S-Adenosyl-L-homocysteine (R07775, EC 2.1.1.289). Catalysed by precorrin-6B C5,15-methyltransferase / cobalt-precorrin-6B C5,C15-methyltransferase: SIDU_11810.
(12) Cobalt-precorrin 8 <=> Cobyrinate (R05814, EC 5.4.99.60). Catalysed by precorrin-8X/cobalt-precorrin-8 methylmutase: cobH.
(13) Cobyrinate => Cob(II)yrinate a,c diamide. Cobyrinate + 2 L-Glutamine + 2 ATP + 2 H2O <=> Cob(II)yrinate a,c diamide + 2 L-Glutamate + 2 ADP + 2 Orthophosphate (R05815, EC 6.3.5.11). Catalysed by cobyrinic acid a,c-diamide synthase: SIDU_11795.

Reaction sequence 12 (genes listed for only part of it):
(1) L-Glutamate => L-Glutamyl-tRNA(Glu). tRNA(Glu) + L-Glutamate + ATP <=> L-Glutamyl-tRNA(Glu) + Diphosphate + AMP (R05578, EC 6.1.1.17). Catalysed by glutamyl-tRNA synthetase: SIDU_09605, SIDU_14515.
(2) L-Glutamyl-tRNA(Glu) => (S)-4-Amino-5-oxopentanoate. Reaction R04109. No gene is listed for this step.
(3) (S)-4-Amino-5-oxopentanoate => 5-Aminolevulinate. Reaction R02272. No gene is listed for this step.
(4) 5-Aminolevulinate => Porphobilinogen. 2 5-Aminolevulinate <=> Porphobilinogen + 2 H2O (R00036, EC 4.2.1.24). Catalysed by porphobilinogen synthase: SIDU_04900.
(5) Porphobilinogen => Hydroxymethylbilane. 4 Porphobilinogen + H2O <=> Hydroxymethylbilane + 4 Ammonia (R00084, EC 2.5.1.61). Catalysed by hydroxymethylbilane synthase: SIDU_14535.
(6) Hydroxymethylbilane => Uroporphyrinogen III. Hydroxymethylbilane <=> Uroporphyrinogen III + H2O (R03165, EC 4.2.1.75). Catalysed by uroporphyrinogen-III synthase: SIDU_14530.
(7) Uroporphyrinogen III => Coproporphyrinogen III. Uroporphyrinogen III <=> Coproporphyrinogen III + 4 CO2 (R03197, EC 4.1.1.37). Catalysed by uroporphyrinogen decarboxylase: SIDU_15760.
(8) Coproporphyrinogen III => Protoporphyrinogen IX. Coproporphyrinogen III + Oxygen <=> Protoporphyrinogen IX + 2 CO2 + 2 H2O (R03220, EC 1.3.3.3). Catalysed by coproporphyrinogen III oxidase: SIDU_12470. Alternatively: Coproporphyrinogen III + 2 S-Adenosyl-L-methionine <=> Protoporphyrinogen IX + 2 CO2 + 2 L-Methionine + 2 5'-Deoxyadenosine (R06895, EC 1.3.98.3). Catalysed by oxygen-independent coproporphyrinogen III oxidase: SIDU_18255.
(9) Protoporphyrinogen IX => Protoporphyrin. Protoporphyrinogen IX + 3 Acceptor <=> Protoporphyrin + 3 Reduced acceptor (R12605, EC 1.3.99.-). Catalysed by protoporphyrinogen IX oxidase: SIDU_15765.
(10) Protoporphyrin => Heme. Protoporphyrin + Fe2+ <=> Heme + 2 H+ (R00310, EC 4.98.1.1). Catalysed by protoporphyrin/coproporphyrin ferrochelatase: hemH (SIDU_09080).

Reaction sequence 13:
(1) Malonyl-[acyl-carrier protein] => Malonyl-[acp] methyl ester. S-Adenosyl-L-methionine + Malonyl-[acyl-carrier protein] <=> S-Adenosyl-L-homocysteine + Malonyl-[acp] methyl ester (R09543, EC 2.1.1.197). Catalysed by malonyl-CoA O-methyltransferase: SIDU_03045.
(2) Malonyl-[acp] methyl ester => 3-Ketoglutaryl-[acp] methyl ester. Malonyl-[acp] methyl ester + Malonyl-[acyl-carrier protein] <=> 3-Ketoglutaryl-[acp] methyl ester + CO2 + Acyl-carrier protein (R10115, EC 2.3.1.179). Catalysed by 3-oxoacyl-[acyl-carrier-protein] synthase II: SIDU_06595.
(3) 3-Ketoglutaryl-[acp] methyl ester => 3-Hydroxyglutaryl-[acp] methyl ester. 3-Ketoglutaryl-[acp] methyl ester + NADPH + H+ <=> 3-Hydroxyglutaryl-[acp] methyl ester + NADP+ (R10116, EC 1.1.1.100). Catalysed by 3-oxoacyl-[acyl-carrier protein] reductase: SIDU_01345, SIDU_01350, SIDU_06605, SIDU_08305.
(4) 3-Hydroxyglutaryl-[acp] methyl ester => Enoylglutaryl-[acp] methyl ester. 3-Hydroxyglutaryl-[acp] methyl ester <=> Enoylglutaryl-[acp] methyl ester + H2O (R10117, EC 4.2.1.59). Catalysed by 3-hydroxyacyl-[acyl-carrier-protein] dehydratase: SIDU_02975.
(5) Enoylglutaryl-[acp] methyl ester => Glutaryl-[acp] methyl ester. Enoylglutaryl-[acp] methyl ester + NADPH + H+ <=> Glutaryl-[acp] methyl ester + NADP+ (R10118, EC 1.3.1.10). Catalysed by enoyl-[acyl-carrier protein] reductase I: SIDU_17075.
(6) Glutaryl-[acp] methyl ester => 3-Ketopimeloyl-[acp] methyl ester. Glutaryl-[acp] methyl ester + Malonyl-[acyl-carrier protein] <=> 3-Ketopimeloyl-[acp] methyl ester + CO2 + Acyl-carrier protein (R10119, EC 2.3.1.179). Catalysed by 3-oxoacyl-[acyl-carrier-protein] synthase II: SIDU_06595.
(7) 3-Ketopimeloyl-[acp] methyl ester => 3-Hydroxypimeloyl-[acp] methyl ester. 3-Ketopimeloyl-[acp] methyl ester + NADPH + H+ <=> 3-Hydroxypimeloyl-[acp] methyl ester + NADP+ (R10120, EC 1.1.1.100). Catalysed by 3-oxoacyl-[acyl-carrier protein] reductase: SIDU_01345, SIDU_01350, SIDU_06605, SIDU_08305.
(8) 3-Hydroxypimeloyl-[acp] methyl ester => Enoylpimeloyl-[acp] methyl ester. 3-Hydroxypimeloyl-[acp] methyl ester <=> Enoylpimeloyl-[acp] methyl ester + H2O (R10121, EC 4.2.1.59). Catalysed by 3-hydroxyacyl-[acyl-carrier-protein] dehydratase: SIDU_02975.

The pathway described above: Biosynthesis of cofactors - Sphingobium indicum B90A
KEGG pathway sinb01240
Class: Pathway map
